Flavonoid, isoflavonoid, and polyphenol metabolism in Staphylococcus epidermidis NIH051475
Subsystem of AGORA2 Staphylococcus epidermidis NIH051475, a genome-scale metabolic model of Staphylococcus epidermidis NIH051475, version 2.01. It holds 17 reactions and 16 genes.

reaction | equation | compartment | EC | gene rule | PMID
S-Adenosyl-L-methionine:zymosterol C-methyltransferase | S-Adenosyl-L-methionine + zymosterol ⇌ S-Adenosyl-L-homocysteine + Fecosterol + H+ | cytosol | - | WP_002505757.1 or HMPREF1385_RS07590 | -
S-Adenosyl-L-methionine: Cycloartenol Methyltransferase | S-Adenosyl-L-methionine + Cycloartenol ⇌ 24-Methylenecycloartanol + S-Adenosyl-L-homocysteine + H+ | cytosol | - | HMPREF1385_RS07590 or WP_002505757.1 | -
S-adenosyl-L-methionine:16-methoxy-2,3-dihydro-3-hydroxytabersonine N-methyltransferase | 16-Methoxy-2,3-dihydro-3-hydroxytabersonine + S-Adenosyl-L-methionine ⇌ S-Adenosyl-L-homocysteine + Deacetoxyvindoline + H+ | cytosol | - | HMPREF1385_RS03630 or WP_002458255.1 | -
Deoxylimonate A-ring-lactonohydrolase | Deoxylimonate + H2O ⇌ Deoxylimononic acid D-ring-lactone + H+ | cytosol | - | HMPREF1385_RS08260 or WP_002484455.1 or WP_001832556.1 or HMPREF1385_RS06090 | -
Gamma-Coniceine reductase | gamma-Coniceine + NADPH ⇌ Coniine + NADP+ | cytosol | - | WP_002438089.1 | -
hydroxycinnamoyl-CoA:anthocyanidin 3,5-diglucoside 5-O-glucoside-6-O-hydroxycinnamoyltransferase | Caffeoyl-CoA + Pelargonidin 3,5-di-beta-D-glucoside ⇌ CoA + H+ + Pelargonidin 3-glucoside 5-caffeoylglucoside | cytosol | - | HMPREF1385_RS00330 | -
hydroxycinnamoyl-CoA:anthocyanidin 3,5-diglucoside 5-O-glucoside-6-O-hydroxycinnamoyltransferase | Caffeoyl-CoA + Delphinidin 3,5-diglucoside ⇌ CoA + Delphinidin 3-glucoside 5-caffoyl-glucoside + H+ | cytosol | - | HMPREF1385_RS00330 | -
hydroxycinnamoyl-CoA:anthocyanidin 3,5-diglucoside 5-O-glucoside-6-O-hydroxycinnamoyltransferase | 4-coumaroyl-CoA(4-) + Pelargonidin 3,5-di-beta-D-glucoside ⇌ Pelargonidin 3-O-beta-D-glucoside 5-O-(6-coumaroyl-beta-D-glucoside) + CoA | cytosol | - | HMPREF1385_RS00330 | -
hydroxycinnamoyl-CoA:anthocyanidin 3,5-diglucoside 5-O-glucoside-6-O-hydroxycinnamoyltransferase | 4-coumaroyl-CoA(4-) + Delphinidin 3,5-diglucoside ⇌ Delphinidin 3-O-beta-D-glucoside 5-O-(6-coumaroyl-beta-D-glucoside) + CoA | cytosol | - | HMPREF1385_RS00330 | -
hydroxycinnamoyl-CoA:anthocyanidin 3,5-diglucoside 5-O-glucoside-6-O-hydroxycinnamoyltransferase | Caffeoyl-CoA + Cyanin ⇌ Cyanidin 3-glucoside 5-caffeoylglucoside + CoA + H+ | cytosol | - | HMPREF1385_RS00330 | -
hydroxycinnamoyl-CoA:anthocyanidin 3,5-diglucoside 5-O-glucoside-6-O-hydroxycinnamoyltransferase | 4-coumaroyl-CoA(4-) + Cyanin ⇌ Cyanidin 3-O-beta-D-glucoside 5-O-(6-coumaroyl-beta-D-glucoside) + CoA | cytosol | - | HMPREF1385_RS00330 | -
4-Methylumbelliferyl-acetate acylhydrolase | 4-Methylumbelliferyl acetate + H2O ⇌ Acetate + H+ + Hymecromone | cytosol | - | WP_002491663.1 | -
(R)-mandelate:NAD+ 2-oxidoreductase | NAD+ + (R)-Mandelate ⇌ Benzoylformate + H+ + NADH | cytosol | - | HMPREF1385_RS07795 or WP_002446405.1 | -
(R)-(+)-Citronellal:NAD+ Oxidoreductase | H2O + NAD+ + (R)-(+)-Citronellal ⇌ Citronellate + 2 H+ + NADH | cytosol | - | WP_002446405.1 or HMPREF1385_RS07795 | -
(S)-(-)-Citronellal:NAD+ Oxidoreductase | H2O + NAD+ + (S)-3,7-Dimethyloct-6-enal ⇌ Citronellate + 2 H+ + NADH | cytosol | - | HMPREF1385_RS07795 or WP_002446405.1 | -
violaxanthin-neoxanthin isomerase (epoxide-opening) | Violaxanthin ⇌ Neoxanthin | cytosol | - | WP_002469329.1 or WP_002456826.1 or HMPREF1385_RS04305 | -
violaxanthin-neoxanthin isomerase (epoxide-opening) | 9-cis-Neoxanthin ⇌ 9-cis-Violaxanthin | cytosol | - | HMPREF1385_RS04305 or WP_002456826.1 or WP_002469329.1 | -